525371.3 (emmamglass/ProbioticsAndWomensHealth): Galactose metabolism
Organism: Pseudoroseomonas cervicalis ATCC 49957
11 reactions and 14 genes.
The model file names no subsystems; reactions are grouped by the subsystem or pathway that their identifiers have in BiGG, VMH, KEGG or MetaCyc, so a group may be only a fragment of its pathway.
The model names genes by KEGG entries, such as amd:AMED_3144. These are probably homologs, not this organism's own genes.

1. D-Galactonate hydro-lyase (rxn02173_c), EC 4.2.1.6
   D-Galactonate → 2-Dehydro-3-deoxy-D-galactonate + H2O  (cytosol)
   Genes: amd:AMED_3144

2. ATP:2-dehydro-3-deoxy-galactonokinase (rxn02429_c), EC 2.7.1.178, 2.7.1.58
   ATP + 2-Dehydro-3-deoxy-D-galactonate ⇌ 2-Dehydro-3-deoxy-D-galactonate 6-phosphate + ADP + H+  (cytosol)
   Genes: azl:AZL_c04390

3. 4-epimerase (rxn38829_c), EC 5.1.3.2
   UDP-glucose ⇌ UDP-galactose  (cytosol)
   Genes: miv:C4E04_06170 or ssyi:EKG83_15165 or htq:FRZ44_34090 or rgi:RGI145_05375 or mdh:AYM39_00955

4. Protein-N(Pai)-Phosphohistidine:D-Galactosamine N(Pai)-Phosphotransferase (rxn11879_c), EC 2.7.1.69
   D-Chondrosamine + Protein N-pros-phosphohistidine ⇌ D-Galactosamine 6-phosphate + Protein histidine  (cytosol)
   Genes: ppe:PEPE_0171

5. Protein-N(pai)-phosphohistidine:sugar N(pai)-phosphotransferase (rxn06934_c), EC 2.7.1.69
   Dulcose + Protein N-pros-phosphohistidine ⇌ Galactitol 1-phosphate + Protein histidine  (cytosol)
   Genes: miv:C4E04_07095 or miv:C4E04_07100

6. Sucrose Alpha-Glucohydrolase (rxn33488_c), EC 3.2.1.10, 3.2.1.20, 3.2.1.26
   Sucrose + H2O ⇌ ALPHA-D-GLUCOSE + D-Fructose  (cytosol)
   Genes: rgi:RGI145_03460

7. Lactose galactohydrolase (rxn35560_c), EC 3.2.1.108
   beta-Lactose + H2O ⇌ beta D-Galactose + ALPHA-D-GLUCOSE  (cytosol)
   Genes: vbh:CMV30_05015 or kpnk:BN49_2708

8. CTP:D-Tagatose 6-phosphate 1-phosphotransferase (rxn32803_c), EC 2.7.1.11
   D-Tagatose 6-phosphate + CTP ⇌ D-Tagatose 1,6-biphosphate + H+ + CDP  (cytosol)
   Genes: ros:CTJ15_06350

9. ITP:D-Tagatose 6-phosphate 1-phosphotransferase (rxn32571_c), EC 2.7.1.11
   ITP + D-Tagatose 6-phosphate ⇌ H+ + IDP + D-Tagatose 1,6-biphosphate  (cytosol)
   Genes: ros:CTJ15_06350

10. UTP:D-Tagatose 6-phosphate 1-phosphotransferase (rxn32492_c), EC 2.7.1.11
   UTP + D-Tagatose 6-phosphate ⇌ UDP + H+ + D-Tagatose 1,6-biphosphate  (cytosol)
   Genes: ros:CTJ15_06350

11. ATP:D-tagatose-6-phosphate 1-phosphotransferase (rxn33087_c), EC 2.7.1.11, 2.7.1.144, 2.7.1.56
   ATP + D-Tagatose 6-phosphate ⇌ ADP + H+ + D-Tagatose 1,6-biphosphate  (cytosol)
   Genes: ros:CTJ15_06350